Cell wall biosynthesis in Gemella sanguinis M325
Subsystem of AGORA2 Gemella sanguinis M325, a genome-scale metabolic model of Gemella sanguinis M325, version 2.01. It holds 63 reactions and 23 genes.
Reactions are grouped by the subsystem they have in other AGORA2 strains.

1. R07384
   CMP + 2 H+ + Plasmenylethanolamine <-> 1-Alkenyl-2-acylglycerol + CDP-ethanolamine(1-)  (cytoplasm)
   Genes: g.2335.peg.840

2. CDP-glycerol polyglycerophosphate glycerophosphotransferase
   N-Acetyl-beta-D-mannosaminyl-1,4-N-acetyl-D- glucosaminyldiphosphoundecaprenol + 45 CDPglycerol <-> 45 CMP + 45 H+ + Prenol-45n teichoic acid  (cytoplasm)

3. D-alanine-polyphosphoribitol ligase
   45 D-alanine + 45 ATP + Prenol-45n teichoic acid -> 45 AMP + 45 H2O + 45 Diphosphate + Prenol-45n teichoic acid-alanine substituted  (cytoplasm)
   Genes: g.2335.peg.1452 and g.2335.peg.1236 and g.2335.peg.1555 and g.2335.peg.1321

4. Teichoic acid D-alanine substituted export
   Peptidoglycan polymer (n-1 subunits) + Prenol-45n teichoic acid-alanine substituted <-> glycerol teichoic acid (n=45), linked, D-ala substituted + Undecaprenyl phosphate  (cytoplasm)

5. UDP-N-acetylglucosamine:undecaprenylphosphate N-acetylglucosamine -1-phosphate transferase, EC 2.7.8.33
   UDP-N-acetyl-alpha-D-glucosamine(2-) + Undecaprenyl phosphate -> UMP + Undecaprenyl diphospho N-acetyl-glucosamine  (cytoplasm)

6. Minor teichoic acid synthesis (n=30)
   H2O + 30 UDP-N-acetyl-D-galactosamine(2-) + 30 UDPglucose <-> minor teichoic acid (acetylgalactosamine glucose phosphate, n=30) + 30 UDP + 30 UMP  (cytoplasm)

7. phospho-N-acetylmuramoyl-pentapeptide-transferase (gamma-glutamate), EC 2.7.8.13
   UDP-N-acetylmuramoyl-L-alanyl-gamma-D-glutamyl-L-lysyl-D-alanyl-D-alanine + Undecaprenyl phosphate -> Undecaprenyl-diphospho-N-acetylmuramoyl-L-alanyl-gamma-D-glutamyl-L-lysyl-D-alanyl-D-alanine + UMP  (cytoplasm)
   Genes: g.2335.peg.840

8. UDP-N-acetylglucosamine-N-acetylmuramyl-(pentapeptide)pyrophosphoryl-undecaprenol N-acetylglucosamine transferase, EC 2.4.1.227
   Undecaprenyl-diphospho-N-acetylmuramoyl-L-alanyl-gamma-D-glutamyl-L-lysyl-D-alanyl-D-alanine + UDP-N-acetyl-alpha-D-glucosamine(2-) -> H+ + Undecaprenyl-diphospho-N-acetylmuramoyl-(N-acetylglucosamine)-L-alanyl-gamma-D-glutamyl-L-lysyl-D-alanyl-D-alanine + UDP  (cytoplasm)
   Genes: g.2335.peg.1384

9. glutamine synthetase (uaaGgla), EC 6.3.1.2
   ATP + Ammonium + Undecaprenyl-diphospho-N-acetylmuramoyl-(N-acetylglucosamine)-L-alanyl-gamma-D-glutamyl-L-lysyl-D-alanyl-D-alanine -> ADP + H+ + phosphate + Undecaprenyl-diphospho-N-acetylmuramoyl-(N-acetylglucosamine)-L-alanyl-D-isoglutaminyl-L-lysyl-D-alanyl-D-alanine  (cytoplasm)
   Genes: g.2335.peg.1646

10. phospho-N-acetylmuramoyl-pentapeptide-transferase (meso-2,6-diaminopimelate), EC 2.7.8.13
   Undecaprenyl phosphate + UDP-N-acetylmuramoyl-L-alanyl-D-glutamyl-meso-2,6-diaminopimeloyl-D-alanyl-D-alanine -> Undecaprenyl-diphospho-N-acetylmuramoyl-L-alanyl-D-glutamyl-meso-2,6-diaminopimeloyl-D-alanyl-D-alanine + UMP  (cytoplasm)
   Genes: g.2335.peg.840

11. UDP-N-acetylglucosamine-N-acetylmuramyl-(pentapeptide)pyrophosphoryl-undecaprenol N-acetylglucosamine transferase, EC 2.4.1.227
   UDP-N-acetyl-alpha-D-glucosamine(2-) + Undecaprenyl-diphospho-N-acetylmuramoyl-L-alanyl-D-glutamyl-meso-2,6-diaminopimeloyl-D-alanyl-D-alanine -> H+ + Undecaprenyl-diphospho-N-acetylmuramoyl-(N-acetylglucosamine)-L-ala-D-glu-meso-2,6-diaminopimeloyl-D-ala-D-ala + UDP  (cytoplasm)
   Genes: g.2335.peg.1384

12. glutamine synthetase (uaagmda), EC 6.3.1.2
   ATP + Ammonium + Undecaprenyl-diphospho-N-acetylmuramoyl-(N-acetylglucosamine)-L-ala-D-glu-meso-2,6-diaminopimeloyl-D-ala-D-ala -> ADP + H+ + phosphate + Undecaprenyl-diphospho-N-acetylmuramoyl-(N-acetylglucosamine)-L-alanyl-D-glutaminyl-meso-2,6-diaminopimeloyl-D-alanyl-D-alanine  (cytoplasm)
   Genes: g.2335.peg.1646

13. Peptidoglycan subunit synthesis
   Peptidoglycan polymer (n-1 subunits) + H+ + Undecaprenyl-diphospho-N-acetylmuramoyl-(N-acetylglucosamine)-L-ala-D-glu-meso-2,6-diaminopimeloyl-D-ala-D-ala -> Peptidoglycan polymer (n subunits) + CO2 + Undecaprenyl diphosphate  (cytoplasm)
   Genes: g.2335.peg.1583 or g.2335.peg.913 or g.2335.peg.650

14. undecaprenyl-diphosphatase, EC 3.6.1.27
   H2O + Undecaprenyl diphosphate -> H+ + phosphate + Undecaprenyl phosphate  (cytoplasm)

15. Teichoic acid glucose substituted export
   Peptidoglycan polymer (n-1 subunits) + Prenol-45n teichoic acid-glucose substituted <-> glycerol teichoic acid (n=45), linked, glucose substituted + Undecaprenyl phosphate  (cytoplasm)

16. Teichoic acid unsubstituted export
   Peptidoglycan polymer (n-1 subunits) + Prenol-45n teichoic acid <-> glycerol teichoic acid (n=45), linked, unsubstituted + Undecaprenyl phosphate  (cytoplasm)

17. Polyglycerol-phosphate alpha-glucosyltransferase
   Prenol-45n teichoic acid + 45 UDPglucose <-> 45 H+ + Prenol-45n teichoic acid-glucose substituted + 45 UDP  (cytoplasm)

18. Ethanolamine ammonia-lyase, EC 4.3.1.7
   Ethanolamine -> Acetaldehyde + Ammonium  (cytoplasm)
   Genes: g.2335.peg.1609

19. glucosamine-1-phosphate N-acetyltransferase, EC 2.3.1.157
   Acetyl-CoA + D-Glucosamine 1-phosphate -> N-Acetyl-D-glucosamine 1-phosphate + CoA + H+  (cytoplasm)
   Genes: 562983.3.105_5_4.peg

20. glutamine synthetase (uaaAgld), EC 6.3.1.2
   ATP + Ammonium + Undecaprenyl-diphospho-N-acetylmuramoyl-(N-acetylglucosamine)-L-alanyl-D-glutamyl-L-lysyl-D-alanyl-D-alanine -> ADP + H+ + phosphate + Undecaprenyl-diphospho-N-acetylmuramoyl-(N-acetylglucosamine)-L-alanyl-D-glutaminyl-L-lysyl-D-alanyl-D-alanine  (cytoplasm)
   Genes: g.2335.peg.1646

21. Hexadecanoyl(palmitoyl)-glycerol-3-phosphate O-acyltransferase
   Glycerol 3-phosphate + fa6coa,Iso-C16:0 CoA Isohexadecanoyl-CoA <-> 1-hexadecanoyl-sn-glycerol 3-phosphate + CoA  (cytoplasm)
   Genes: g.2335.peg.1516 and g.2335.peg.1552

22. isoheptadecanoyl-UDP-glucosyltransferase (monoglucosyl)
   1,2-Diisoheptadecanoyl-sn-glycerol + UDPglucose <-> H+ + Monoglucosyl-1,2 diisoheptadecanoylglycerol + UDP  (cytoplasm)
   Genes: g.2335.peg.1096

23. isoheptadecanoyl-UDP-glucosyltransferase (diglucosyl)
   Monoglucosyl-1,2 diisoheptadecanoylglycerol + UDPglucose <-> Diglucosyl-1,2 diisoheptadecanoylglycerol + H+ + UDP  (cytoplasm)
   Genes: g.2335.peg.1096

24. isoheptadecanoyl-lipoteichoic acid synthesis (n=24), linked, unsubstituted, EC 2.7.8.12
   24 CDPglycerol + Diglucosyl-1,2 diisoheptadecanoylglycerol <-> 24 CMP + 24 H+ + Isoheptadecanoyllipoteichoic acid (n=24), linked, unsubstituted  (cytoplasm)

25. Isoheptadecanoyl-lipoteichoic acid synthesis n=24 linked glucose substituted
   Isoheptadecanoyllipoteichoic acid (n=24), linked, unsubstituted + 24 UDPglucose <-> 24 H+ + Isoheptadecanoyllipoteichoic acid (n=24), linked, glucose substituted + 24 UDP  (cytoplasm)

26. Isoheptadecanoyl-lipoteichoic acid synthesis n=24 unlinked D-alanine substituted
   24 D-alanine + 24 ATP + Isoheptadecanoyllipoteichoic acid (n=24), linked, unsubstituted -> 24 AMP + 24 H2O + Isoheptadecanoyllipoteichoic acid (n=24), linked, D-alanine substituted + 24 Diphosphate  (cytoplasm)
   Genes: g.2335.peg.1452

27. isoheptadecanoyl-lipoteichoic acid synthesis (n=24), linked, N-acetylglucosamine substituted, EC 2.7.8.-
   Isoheptadecanoyllipoteichoic acid (n=24), linked, unsubstituted + 24 UDP-N-acetyl-alpha-D-glucosamine(2-) <-> 24 H+ + Isoheptadecanoyllipoteichoic acid (n=24), linked, N-acetyl-D-glucosamine + 24 UDP  (cytoplasm)

28. isopentadecanoyl-UDP-glucosyltransferase (monoglucosyl)
   1,2-Diisopentadecanoyl-sn-glycerol + UDPglucose <-> H+ + Monoglucosyl-1,2 diisopentadecanoylglycerol + UDP  (cytoplasm)
   Genes: g.2335.peg.1096

29. isopentadecanoyl-UDP-glucosyltransferase (diglucosyl)
   Monoglucosyl-1,2 diisopentadecanoylglycerol + UDPglucose <-> Diglucosyl-1,2 diisopentadecanoylglycerol + H+ + UDP  (cytoplasm)
   Genes: g.2335.peg.1096

30. isotetradecanoyl-UDP-glucosyltransferase (monoglucosyl)
   1,2-Diisotetradecanoyl-sn-glycerol + UDPglucose <-> H+ + Monoglucosyl-1,2 diisotetradecanoylglycerol + UDP  (cytoplasm)
   Genes: g.2335.peg.1096

31. isotetradecanoyl-UDP-glucosyltransferase (diglucosyl)
   Monoglucosyl-1,2 diisotetradecanoylglycerol + UDPglucose <-> Diglucosyl-1,2 diisotetradecanoylglycerol + H+ + UDP  (cytoplasm)
   Genes: g.2335.peg.1096

32. isohexadecanoyl-UDP-glucosyltransferase (monoglucosyl)
   1,2-Diisohexadecanoyl-sn-glycerol + UDPglucose <-> H+ + Monoglucosyl-1,2 diisohexadecanoylglycerol + UDP  (cytoplasm)
   Genes: g.2335.peg.1096

33. isohexadecanoyl-UDP-glucosyltransferase (diglucosyl)
   Monoglucosyl-1,2 diisohexadecanoylglycerol + UDPglucose <-> Diglucosyl-1,2 diisohexadecanoylglycerol + H+ + UDP  (cytoplasm)
   Genes: g.2335.peg.1096

34. Myristoyl-UDP-glucosyltransferase monoglucosyl
   1,2-Diacyl-sn-glycerol (ditetradecanoyl, n-C14:0) + UDPglucose <-> H+ + Monoglucosyl-1,2 dimyristoylglycerol + UDP  (cytoplasm)
   Genes: g.2335.peg.1096

35. Myristoyl-UDP-glucosyltransferase diglucosyl
   Monoglucosyl-1,2 dimyristoylglycerol + UDPglucose <-> Diglucosyl-1,2 dimyristoylglycerol + H+ + UDP  (cytoplasm)
   Genes: g.2335.peg.1096

36. phosphoglucosamine mutase, EC 5.4.2.10
   D-Glucosamine 1-phosphate <-> D-Glucosamine 6-phosphate  (cytoplasm)
   Genes: 562983.3.1333_3.peg

37. Palmitoyl-UDP-glucosyltransferase monoglucosyl
   1,2-Diacyl-sn-glycerol (dihexadecanoyl, n-C16:0) + UDPglucose <-> H+ + Monoglucosyl-1,2 dipalmitoylglycerol + UDP  (cytoplasm)
   Genes: g.2335.peg.1096

38. Palmitoyl-UDP-glucosyltransferase diglucosyl
   Monoglucosyl-1,2 dipalmitoylglycerol + UDPglucose <-> Diglucosyl-1,2 dipalmitoylglycerol + H+ + UDP  (cytoplasm)
   Genes: g.2335.peg.1096

39. Stearoyl-glycerol-3-phosphate O-acyltransferase
   Glycerol 3-phosphate + Stearoyl-CoA (n-C18:0CoA) -> 1-octadecanoyl-sn-glycerol 3-phosphate + CoA  (cytoplasm)
   Genes: g.2335.peg.1516 and g.2335.peg.1552

40. Stearoyl-UDP-glucosyltransferase monoglucosyl
   1,2-Diacyl-sn-glycerol (dioctadecanoyl, n-C18:0) + UDPglucose -> H+ + Monoglucosyl-1,2 distearoylglycerol + UDP  (cytoplasm)
   Genes: g.2335.peg.1096

41. Stearoyl-UDP-glucosyltransferase diglucosyl
   Monoglucosyl-1,2 distearoylglycerol + UDPglucose -> Diglucosyl-1,2 distearoylglycerol + H+ + UDP  (cytoplasm)
   Genes: g.2335.peg.1096

42. stearoyl-lipoteichoic acid synthesis (n=24), linked, unsubstituted, EC 2.7.8.12
   24 CDPglycerol + Diglucosyl-1,2 distearoylglycerol <-> 24 CMP + 24 H+ + Stearoyllipoteichoic acid (n=24), linked, unsubstituted  (cytoplasm)

43. Stearoyl-lipoteichoic acsd synthesis n=24 linked glucose substituted
   Stearoyllipoteichoic acid (n=24), linked, unsubstituted + 24 UDPglucose <-> 24 H+ + Stearoyllipoteichoic acid (n=24), linked, glucose substituted + 24 UDP  (cytoplasm)

44. Stearoyl-lipoteichoic acid synthesis n=24 unlinked D-alanine substituted
   24 D-alanine + 24 ATP + Stearoyllipoteichoic acid (n=24), linked, unsubstituted -> 24 AMP + 24 H2O + 24 Diphosphate + Stearoyllipoteichoic acid (n=24), linked, D-alanine substituted  (cytoplasm)
   Genes: g.2335.peg.1452

45. stearoyl-lipoteichoic acid synthesis (n=24), linked, N-acetylglucosamine substituted, EC 2.7.8.-
   Stearoyllipoteichoic acid (n=24), linked, unsubstituted + 24 UDP-N-acetyl-alpha-D-glucosamine(2-) <-> 24 H+ + Stearoyllipoteichoic acid (n=24), linked, N-acetyl-D-glucosamine + 24 UDP  (cytoplasm)

46. Tetradecanoyl-CoA(myristoyl)-glycerol-3-phosphate O-acyltransferase
   Glycerol 3-phosphate + Tetradecanoyl-CoA (n-C14:0CoA) <-> 1-tetradecanoyl-sn-glycerol 3-phosphate + CoA  (cytoplasm)
   Genes: g.2335.peg.1516 and g.2335.peg.1552

47. anteisoheptadecanoyl-lipoteichoic acid synthesis (n=24), linked, unsubstituted, EC 2.7.8.12
   24 CDPglycerol + Diglucosyl-1,2 dianteisoheptadecanoylglycerol <-> Anteisoheptadecanoyllipoteichoic acid (n=24), linked, unsubstituted + 24 CMP + 24 H+  (cytoplasm)

48. Anteisoheptadecanoyl-lipoteichoic acid synthesis n=24 linked glucose substituted
   Anteisoheptadecanoyllipoteichoic acid (n=24), linked, unsubstituted + 24 UDPglucose <-> Anteisoheptadecanoyllipoteichoic acid (n=24), linked, glucose substituted + 24 H+ + 24 UDP  (cytoplasm)

49. Anteisoheptadecanoyl-lipoteichoic acid synthesis n=24 unlinked D-alanine substituted
   Anteisoheptadecanoyllipoteichoic acid (n=24), linked, unsubstituted + 24 D-alanine + 24 ATP -> Anteisoheptadecanoyllipoteichoic acid (n=24), linked, D-alanine substituted + 24 AMP + 24 H2O + 24 Diphosphate  (cytoplasm)
   Genes: g.2335.peg.1452

50. anteisoheptadecanoyl-lipoteichoic acid synthesis (n=24), linked, N-acetylglucosamine substituted, EC 2.7.8.-
   Anteisoheptadecanoyllipoteichoic acid (n=24), linked, unsubstituted + 24 UDP-N-acetyl-alpha-D-glucosamine(2-) <-> Anteisoheptadecanoyllipoteichoic acid (n=24), linked, N-acetyl-D-glucosamine + 24 H+ + 24 UDP  (cytoplasm)

51. Myristoyl-lipoteichoic acid synthesis n=24 unlinked D-alanine substituted
   24 D-alanine + 24 ATP + Myristoyllipoteichoic acid (n=24), linked, unsubstituted -> 24 AMP + 24 H2O + Myristoyllipoteichoic acid (n=24), linked, D-alanine substituted + 24 Diphosphate  (cytoplasm)
   Genes: g.2335.peg.1452

52. Palmitoyl-lipoteichoic acid synthesis n=24 unlinked D-alanine substituted
   24 D-alanine + 24 ATP + Palmitoyllipoteichoic acid (n=24), linked, unsubstituted -> 24 AMP + 24 H2O + Palmitoyllipoteichoic acid (n=24), linked, D-alanine substituted + 24 Diphosphate  (cytoplasm)
   Genes: g.2335.peg.1452

53. Anteisopentadecanoyl-lipoteichoic acid synthesis n=24 unlinked D-alanine substituted
   Anteisopentadecanoyllipoteichoic acid (n=24), linked, unsubstituted + 24 D-alanine + 24 ATP -> Anteisopentadecanoyllipoteichoic acid (n=24), linked, D-alanine substituted + 24 AMP + 24 H2O + 24 Diphosphate  (cytoplasm)
   Genes: g.2335.peg.1452

54. Isotetradecanoyl-lipoteichoic acid synthesis n=24 unlinked D-alanine substituted
   24 D-alanine + 24 ATP + Isotetradecanoyllipoteichoic acid (n=24), linked, unsubstituted -> 24 AMP + 24 H2O + Isotetradecanoyllipoteichoic acid (n=24), linked, D-alanine substituted + 24 Diphosphate  (cytoplasm)
   Genes: g.2335.peg.1452

55. Isopentadecanoyl-lipoteichoic acid synthesis n=24 unlinked D-alanine substituted
   24 D-alanine + 24 ATP + Isopentadecanoyllipoteichoic acid (n=24), linked, unsubstituted -> 24 AMP + 24 H2O + Isopentadecanoyllipoteichoic acid (n=24), linked, D-alanine substituted + 24 Diphosphate  (cytoplasm)
   Genes: g.2335.peg.1452

56. Isohexadecanoyl-lipoteichoic acid synthesis n=24 unlinked D-alanine substituted
   24 D-alanine + 24 ATP + Isohexadecanoyllipoteichoic acid (n=24), linked, unsubstituted -> 24 AMP + 24 H2O + Isohexadecanoyllipoteichoic acid (n=24), linked, D-alanine substituted + 24 Diphosphate  (cytoplasm)
   Genes: g.2335.peg.1452

57. UDP-N-acetylenolpyruvoylglucosamine reductase, EC 1.1.1.158
   H+ + NADPH + UDP-N-acetyl-3-O-(1-carboxyvinyl)-D-glucosamine -> NADP+ + UDP-N-acetylmuramate  (cytoplasm)
   Genes: g.2335.peg.1623

58. UDP-N-acetylmuramoyl-L-alanine synthetase, EC 6.3.2.8
   L-alanine + ATP + UDP-N-acetylmuramate -> ADP + H+ + phosphate + UDP-N-acetylmuramoyl-L-alanine  (cytoplasm)
   Genes: g.2335.peg.1569

59. UDP-N-acetylmuramoyl-L-alanyl-D-glutamate synthetase, EC 6.3.2.9
   ATP + D-Glutamate + UDP-N-acetylmuramoyl-L-alanine -> ADP + H+ + phosphate + UDP-N-acetylmuramoyl-L-alanyl-D-glutamate  (cytoplasm)
   Genes: g.2335.peg.114

60. UDP-N-acetylmuramoyl-L-alanyl-D-glutamyl-meso-2,6-diaminopimelate synthetase, EC 6.3.2.13
   meso-2,6-Diaminoheptanedioate + ATP + UDP-N-acetylmuramoyl-L-alanyl-D-glutamate -> ADP + H+ + phosphate + UDP-N-acetylmuramoyl-L-alanyl-D-gamma-glutamyl-meso-2,6-diaminopimelate  (cytoplasm)
   Genes: g.2335.peg.9

61. UDP-N-acetylmuramoyl-L-alanyl-D-glutamyl-meso-2,6-diaminopimeloyl-D-alanyl-D-alanine synthetase, EC 6.3.2.15
   D-Alanyl-D-alanine + ATP + UDP-N-acetylmuramoyl-L-alanyl-D-gamma-glutamyl-meso-2,6-diaminopimelate -> ADP + H+ + phosphate + UDP-N-acetylmuramoyl-L-alanyl-D-glutamyl-meso-2,6-diaminopimeloyl-D-alanyl-D-alanine  (cytoplasm)
   Genes: g.2335.peg.1169

62. Undecaprenyl diphosphate synthase, EC 2.5.1.31
   Farnesyl diphosphate + 8 Isopentenyl diphosphate -> 8 Diphosphate + Undecaprenyl diphosphate  (cytoplasm)
   Genes: g.2335.peg.1305

63. URFGTT, EC 2.1.1.-
   2-Octaprenyl-6-methoxy-1,4-benzoquinone + S-Adenosyl-L-methionine -> 2-Octaprenyl-3-methyl-6-methoxy-1,4-benzoquinone + S-Adenosyl-L-homocysteine + H+  (cytoplasm)
   Genes: 562983.3.278_13.peg